A KEGG organism pathway
Organism: Blattabacterium sp. (Blaberus giganteus) (Prokaryotes > Bacteria > Bacteroidota > Blattabacterium)
Derived from the reference map by orthology, which does not show that the pathway is active here.

Reaction sequence 1
(1) D-Fructose 6-phosphate + D-Glyceraldehyde 3-phosphate <=> D-Erythrose 4-phosphate + D-Xylulose 5-phosphate (R01067, EC 2.2.1.1). Catalysed by transketolase: dxs (BGIGA_231), tkt (BGIGA_232).
(2) D-Erythrose 4-phosphate + D-Fructose 6-phosphate <=> Sedoheptulose 7-phosphate + D-Glyceraldehyde 3-phosphate. Sedoheptulose 7-phosphate + D-Glyceraldehyde 3-phosphate <=> D-Erythrose 4-phosphate + D-Fructose 6-phosphate (R08575, EC 2.2.1.2). Catalysed by transaldolase: fsaA (BGIGA_413).
(3) Sedoheptulose 7-phosphate + D-Glyceraldehyde 3-phosphate <=> D-Ribose 5-phosphate + D-Xylulose 5-phosphate (R01641, EC 2.2.1.1). Catalysed by transketolase: dxs, tkt.
(4) D-Xylulose 5-phosphate <=> D-Ribulose 5-phosphate. D-Ribulose 5-phosphate <=> D-Xylulose 5-phosphate (R01529, EC 5.1.3.1). Catalysed by ribulose-phosphate 3-epimerase: rpe (BGIGA_287).
(5) D-Ribulose 5-phosphate <=> D-Ribose 5-phosphate. D-Ribose 5-phosphate <=> D-Ribulose 5-phosphate (R01056, EC 5.3.1.6). Catalysed by ribose 5-phosphate isomerase B: rpiB (BGIGA_338).

Reaction sequence 2 (genes listed for only part of it)
(1) CO2 + D-Ribulose 1,5-bisphosphate <=> 3-Phospho-D-glycerate. Reaction R00024. No gene is listed for this step.
(2) 3-Phospho-D-glycerate <=> 3-Phospho-D-glyceroyl phosphate. ATP + 3-Phospho-D-glycerate <=> ADP + 3-Phospho-D-glyceroyl phosphate (R01512, EC 2.7.2.3). Catalysed by phosphoglycerate kinase: pgk (BGIGA_339).
(3) 3-Phospho-D-glyceroyl phosphate <=> D-Glyceraldehyde 3-phosphate. D-Glyceraldehyde 3-phosphate + Orthophosphate + NAD+ <=> 3-Phospho-D-glyceroyl phosphate + NADH + H+ (R01061, EC 1.2.1.12). Catalysed by glyceraldehyde 3-phosphate dehydrogenase (phosphorylating): gapA (BGIGA_583).
(4) D-Glyceraldehyde 3-phosphate <=> Glycerone phosphate (R01015, EC 5.3.1.1). Catalysed by triosephosphate isomerase (TIM): tpiA (BGIGA_522).
(5) D-Glyceraldehyde 3-phosphate + Glycerone phosphate <=> D-Fructose 1,6-bisphosphate. D-Fructose 1,6-bisphosphate <=> Glycerone phosphate + D-Glyceraldehyde 3-phosphate (R01068, EC 4.1.2.13). Catalysed by fructose-bisphosphate aldolase, class II: fbaA (BGIGA_160).
(6) D-Fructose 1,6-bisphosphate <=> D-Fructose 6-phosphate. D-Fructose 1,6-bisphosphate + H2O <=> D-Fructose 6-phosphate + Orthophosphate (R00762, EC 3.1.3.11). Catalysed by fructose-1,6-bisphosphatase I: fbp (BGIGA_127).
(7) D-Fructose 6-phosphate + D-Glyceraldehyde 3-phosphate <=> D-Erythrose 4-phosphate + D-Xylulose 5-phosphate. Reaction R01067 (dxs, tkt), as in step 1 of reaction sequence 1.
(8) D-Erythrose 4-phosphate + Glycerone phosphate <=> Sedoheptulose 1,7-bisphosphate. Sedoheptulose 1,7-bisphosphate <=> Glycerone phosphate + D-Erythrose 4-phosphate (R01829, EC 4.1.2.13). Catalysed by fructose-bisphosphate aldolase, class II: fbaA.
(9) From the product of step 7: D-Erythrose 4-phosphate + D-Fructose 6-phosphate <=> Sedoheptulose 7-phosphate + D-Glyceraldehyde 3-phosphate. Reaction R08575 (fsaA), as in step 2 of reaction sequence 1.
(10) From the product of step 8: Sedoheptulose 1,7-bisphosphate <=> Sedoheptulose 7-phosphate. Reaction R01845. No gene is listed for this step.
(11) Sedoheptulose 7-phosphate + D-Glyceraldehyde 3-phosphate <=> D-Ribose 5-phosphate + D-Xylulose 5-phosphate. Reaction R01641 (dxs, tkt), as in step 3 of reaction sequence 1.
(12) D-Ribose 5-phosphate <=> D-Ribulose 5-phosphate. Reaction R01056 (rpiB), as in step 5 of reaction sequence 1.
(13) From the product of step 11: D-Xylulose 5-phosphate <=> D-Ribulose 5-phosphate. Reaction R01529 (rpe), as in step 4 of reaction sequence 1.
(14) D-Ribulose 5-phosphate <=> D-Ribulose 1,5-bisphosphate. Reaction R01523. No gene is listed for this step.

Further reactions
  Acetyl-CoA <=> Malonyl-CoA. ATP + Acetyl-CoA + HCO3- <=> ADP + Orthophosphate + Malonyl-CoA (R00742, EC 6.4.1.2). Catalysed by acetyl-CoA carboxylase, biotin carboxylase subunit: accC (BGIGA_121); acetyl-CoA carboxylase carboxyl transferase subunit alpha: accA (BGIGA_472); acetyl-CoA carboxylase carboxyl transferase subunit beta: accD (BGIGA_159); acetyl-CoA carboxylase biotin carboxyl carrier protein: accB (BGIGA_122).
  Succinate <=> Fumarate. Quinone + Succinate <=> Hydroquinone + Fumarate (R02164, EC 1.3.5.1). Catalysed by succinate dehydrogenase flavoprotein subunit: sdhA (BGIGA_474); succinate dehydrogenase iron-sulfur subunit: sdhB (BGIGA_473); succinate dehydrogenase cytochrome b subunit: sdhC (BGIGA_475).
  Fumarate <=> (S)-Malate. (S)-Malate <=> Fumarate + H2O (R01082, EC 4.2.1.2). Catalysed by fumarate hydratase, class II: fumC (BGIGA_103).
  Oxaloacetate <=> (S)-Malate. (S)-Malate + NAD+ <=> Oxaloacetate + NADH + H+ (R00342, EC 1.1.1.37). Catalysed by malate dehydrogenase: mdh (BGIGA_024).
  Succinate <=> Succinyl-CoA. ATP + Succinate + CoA <=> ADP + Orthophosphate + Succinyl-CoA (R00405, EC 6.2.1.5). Catalysed by succinyl-CoA synthetase alpha subunit: sucD (BGIGA_587); succinyl-CoA synthetase beta subunit: sucC (BGIGA_050).
  2-Oxoglutarate <=> Isocitrate. Isocitrate + NADP+ <=> 2-Oxoglutarate + CO2 + NADPH + H+ (R00267, EC 1.1.1.42). Catalysed by isocitrate dehydrogenase: icd (BGIGA_355).
  Isocitrate <=> cis-Aconitate. Isocitrate <=> cis-Aconitate + H2O (R01900, EC 4.2.1.3). Catalysed by aconitate hydratase A / 2-methylisocitrate dehydratase: acnA (BGIGA_608).
  cis-Aconitate <=> Citrate. Citrate <=> cis-Aconitate + H2O (R01325, EC 4.2.1.3). Catalysed by aconitate hydratase A / 2-methylisocitrate dehydratase: acnA.
  Oxaloacetate + Acetyl-CoA <=> Citrate. Citrate + CoA <=> Acetyl-CoA + H2O + Oxaloacetate (R00351, EC 2.3.3.1). Catalysed by citrate synthase: gltA (BGIGA_099).
  Isocitrate <=> Oxalosuccinate. Isocitrate + NADP+ <=> Oxalosuccinate + NADPH + H+ (R01899, EC 1.1.1.42). Catalysed by isocitrate dehydrogenase: icd.
  Oxalosuccinate <=> 2-Oxoglutarate. Oxalosuccinate <=> 2-Oxoglutarate + CO2 (R00268, EC 1.1.1.42). Catalysed by isocitrate dehydrogenase: icd.
  2-Oxoglutarate <=> L-Glutamate. L-Glutamate + NADP+ + H2O <=> 2-Oxoglutarate + Ammonia + NADPH + H+ (R00248, EC 1.4.1.3). Catalysed by glutamate dehydrogenase (NAD(P)+): gdhA (BGIGA_505).
  5-Oxopentanoate <=> Glutarate. 5-Oxopentanoate + NAD+ + H2O <=> Glutarate + NADH + H+ (R02401, EC 1.2.1.20). Catalysed by succinate-semialdehyde dehydrogenase / glutarate-semialdehyde dehydrogenase: sad (BGIGA_510).
  2-Phospho-D-glycerate <=> Phosphoenolpyruvate. 2-Phospho-D-glycerate <=> Phosphoenolpyruvate + H2O (R00658, EC 4.2.1.11). Catalysed by enolase 1/2/3: eno (BGIGA_363).
  10-Formyltetrahydrofolate <=> 5,10-Methenyltetrahydrofolate. 5,10-Methenyltetrahydrofolate + H2O <=> 10-Formyltetrahydrofolate + H+ (R01655, EC 3.5.4.9). Catalysed by methylenetetrahydrofolate dehydrogenase (NADP+) / methenyltetrahydrofolate cyclohydrolase: folD (BGIGA_194).
  5,10-Methenyltetrahydrofolate <=> 5,10-Methylenetetrahydrofolate. 5,10-Methylenetetrahydrofolate + NADP+ <=> 5,10-Methenyltetrahydrofolate + NADPH (R01220, EC 1.5.1.5). Catalysed by methylenetetrahydrofolate dehydrogenase (NADP+) / methenyltetrahydrofolate cyclohydrolase: folD.
  5,10-Methylenetetrahydrofolate <=> 5-Methyltetrahydrofolate. 5-Methyltetrahydrofolate + NAD+ <=> 5,10-Methylenetetrahydrofolate + NADH + H+ (R07168, EC 1.5.1.54). Catalysed by methylenetetrahydrofolate reductase (NADH): metF (BGIGA_191).
  (2R)-3-Sulfolactate <=> 3-Sulfopyruvate. (2R)-3-Sulfolactate + NAD+ <=> 3-Sulfopyruvate + NADH + H+ (R07136, EC 1.1.1.37). Catalysed by malate dehydrogenase: mdh.
  L-Aspartate <=> 4-Phospho-L-aspartate. ATP + L-Aspartate <=> ADP + 4-Phospho-L-aspartate (R00480, EC 2.7.2.4). Catalysed by bifunctional aspartokinase / homoserine dehydrogenase 1: thrA (BGIGA_135).
  4-Phospho-L-aspartate <=> L-Aspartate 4-semialdehyde. L-Aspartate 4-semialdehyde + Orthophosphate + NADP+ <=> 4-Phospho-L-aspartate + NADPH + H+ (R02291, EC 1.2.1.11). Catalysed by aspartate-semialdehyde dehydrogenase: asd (BGIGA_335).
  Oxaloacetate <=> Phosphoenolpyruvate. ATP + Oxaloacetate <=> ADP + Phosphoenolpyruvate + CO2 (R00341, EC 4.1.1.49). Catalysed by phosphoenolpyruvate carboxykinase (ATP): pck (BGIGA_549).
  (S)-Malate <=> Pyruvate + CO2. (S)-Malate + NADP+ <=> Pyruvate + CO2 + NADPH + H+ (R00216, EC 1.1.1.40). Catalysed by malate dehydrogenase (oxaloacetate-decarboxylating)(NADP+): maeB (BGIGA_224).
  Sulfite <=> Hydrogen sulfide. Hydrogen sulfide + 3 NADP+ + 3 H2O <=> Sulfite + 3 NADPH + 3 H+ (R00858, EC 1.8.1.2). Catalysed by sulfite reductase (NADPH) flavoprotein alpha-component: cysJ (BGIGA_352).
  (Z)-But-2-ene-1,2,3-tricarboxylate <=> (2S,3R)-3-Hydroxybutane-1,2,3-tricarboxylate. (2S,3R)-3-Hydroxybutane-1,2,3-tricarboxylate <=> (Z)-But-2-ene-1,2,3-tricarboxylate + H2O (R04425, EC 4.2.1.99). Catalysed by aconitate hydratase A / 2-methylisocitrate dehydratase: acnA.
  Pyruvate <=> Acetyl-CoA. Pyruvate + CoA + NAD+ <=> Acetyl-CoA + CO2 + NADH + H+ (R00209, EC 1.2.1.104). Catalysed by pyruvate dehydrogenase E1 component subunit alpha: acoA (BGIGA_527); pyruvate dehydrogenase E1 component subunit beta: pdhB (BGIGA_190); dihydrolipoyl dehydrogenase: lpdA (BGIGA_412), lpdA (BGIGA_479); pyruvate dehydrogenase E2 component (dihydrolipoyllysine-residue acetyltransferase): aceF (BGIGA_528).
  Succinate semialdehyde <=> Succinate. Succinate semialdehyde + NAD+ + H2O <=> Succinate + NADH + H+ (R00713, EC 1.2.1.16). Catalysed by succinate-semialdehyde dehydrogenase / glutarate-semialdehyde dehydrogenase: sad.
  Succinate semialdehyde <=> Succinate. Succinate semialdehyde + NADP+ + H2O <=> Succinate + NADPH + H+ (R00714, EC 1.2.1.16, 1.2.1.79). Catalysed by succinate-semialdehyde dehydrogenase / glutarate-semialdehyde dehydrogenase: sad.
  L-Glutamate <=> 2-Oxoglutarate. L-Glutamate + NAD+ + H2O <=> 2-Oxoglutarate + Ammonia + NADH + H+ (R00243, EC 1.4.1.3). Catalysed by glutamate dehydrogenase (NAD(P)+): gdhA.
  2-Oxoglutarate <=> Succinyl-CoA. 2-Oxoglutarate + CoA + NAD+ <=> Succinyl-CoA + CO2 + NADH + H+ (R08549, EC 1.2.1.105). Catalysed by 2-oxoglutarate dehydrogenase E1 component: sucA (BGIGA_044); dihydrolipoyl dehydrogenase: lpdA; 2-oxoglutarate dehydrogenase E2 component (dihydrolipoamide succinyltransferase): sucB (BGIGA_005), sucB (BGIGA_045).
  L-Glutamate <=> L-Glutamyl-tRNA(Glu). tRNA(Glu) + L-Glutamate + ATP <=> L-Glutamyl-tRNA(Glu) + Diphosphate + AMP (R05578, EC 6.1.1.17). Catalysed by glutamyl-tRNA synthetase: gltX (BGIGA_298).
  Hydroxymethylbilane <=> Uroporphyrinogen III. Hydroxymethylbilane <=> Uroporphyrinogen III + H2O (R03165, EC 4.2.1.75). Catalysed by uroporphyrinogen-III synthase: hemD (BGIGA_343).
  3-Phospho-D-glycerate <=> 3-Phosphonooxypyruvate. 3-Phospho-D-glycerate + NAD+ <=> 3-Phosphonooxypyruvate + NADH + H+ (R01513, EC 1.1.1.95). Catalysed by D-3-phosphoglycerate dehydrogenase / 2-oxoglutarate reductase: serA (BGIGA_351).
  D-Ribose 5-phosphate <=> 5-Phospho-alpha-D-ribose 1-diphosphate. ATP + D-Ribose 5-phosphate <=> AMP + 5-Phospho-alpha-D-ribose 1-diphosphate (R01049, EC 2.7.6.1). Catalysed by ribose-phosphate pyrophosphokinase: prsA (BGIGA_139).
  L-Serine <=> O-Acetyl-L-serine. L-Serine + Acetyl-CoA <=> O-Acetyl-L-serine + CoA (R00586, EC 2.3.1.30). Catalysed by serine O-acetyltransferase: cysE (BGIGA_354).
  Hydrogen sulfide + O-Acetyl-L-serine <=> Acetate + L-Cysteine. O-Acetyl-L-serine + Hydrogen sulfide <=> L-Cysteine + Acetate (R00897, EC 2.5.1.47). Catalysed by cysteine synthase: cysK (BGIGA_353).
  2-Phospho-D-glycerate <=> 3-Phospho-D-glycerate (R01518, EC 5.4.2.12). Catalysed by 2,3-bisphosphoglycerate-independent phosphoglycerate mutase: gpmM (BGIGA_396).
  L-Aspartate 4-semialdehyde <=> (2S,4S)-4-Hydroxy-2,3,4,5-tetrahydrodipicolinate. L-Aspartate 4-semialdehyde + Pyruvate <=> (2S,4S)-4-Hydroxy-2,3,4,5-tetrahydrodipicolinate + H2O (R10147, EC 4.3.3.7). Catalysed by 4-hydroxy-tetrahydrodipicolinate synthase: dapA (BGIGA_416).
  Urea <=> HCO3- + Ammonia. Urea + 2 H2O <=> HCO3- + 2 Ammonia (R13420, EC 3.5.1.5). Catalysed by urease subunit alpha: ureC (BGIGA_133); urease subunit gamma/beta: ureAB (BGIGA_134).
  3'-Phosphoadenylyl sulfate <=> Adenylyl sulfate. 3'-Phosphoadenylyl sulfate + H2O <=> Adenylyl sulfate + Orthophosphate (R00508, EC 3.1.3.7). Catalysed by bifunctional oligoribonuclease and PAP phosphatase NrnA: BGIGA_166.
  D-Fructose 1-phosphate <=> Glycerone phosphate. D-Fructose 1-phosphate <=> Glycerone phosphate + D-Glyceraldehyde (R02568, EC 4.1.2.13). Catalysed by fructose-bisphosphate aldolase, class II: fbaA.
  Pyridoxamine <=> Pyridoxal. Pyridoxamine + H2O + Oxygen <=> Pyridoxal + Ammonia + Hydrogen peroxide (R01710, EC 1.4.3.5). Catalysed by pyridoxamine 5'-phosphate oxidase: pdxH (BGIGA_576).
  Pyridoxine <=> Pyridoxal. Pyridoxine + Oxygen <=> Pyridoxal + Hydrogen peroxide (R01711, EC 1.4.3.5). Catalysed by pyridoxamine 5'-phosphate oxidase: pdxH.
  L-Homoserine <=> O-Phospho-L-homoserine. ATP + L-Homoserine <=> ADP + O-Phospho-L-homoserine (R01771, EC 2.7.1.39). Catalysed by homoserine kinase: thrB (BGIGA_136).
  O-Phospho-L-homoserine <=> L-Threonine. O-Phospho-L-homoserine + H2O <=> L-Threonine + Orthophosphate (R01466, EC 4.2.3.1). Catalysed by threonine synthase: thrC (BGIGA_137).
  L-Homoserine <=> L-Aspartate 4-semialdehyde. L-Homoserine + NAD+ <=> L-Aspartate 4-semialdehyde + NADH + H+ (R01773, EC 1.1.1.3). Catalysed by bifunctional aspartokinase / homoserine dehydrogenase 1: thrA.
  L-Homoserine <=> L-Aspartate 4-semialdehyde. L-Homoserine + NADP+ <=> L-Aspartate 4-semialdehyde + NADPH + H+ (R01775, EC 1.1.1.3). Catalysed by bifunctional aspartokinase / homoserine dehydrogenase 1: thrA.
  LL-2,6-Diaminoheptanedioate <=> meso-2,6-Diaminoheptanedioate (R02735, EC 5.1.1.7). Catalysed by diaminopimelate epimerase: dapF (BGIGA_238).
  meso-2,6-Diaminoheptanedioate <=> L-Lysine. meso-2,6-Diaminoheptanedioate <=> L-Lysine + CO2 (R00451, EC 4.1.1.20). Catalysed by diaminopimelate decarboxylase: lysA (BGIGA_303).
  D-Allose 6-phosphate <=> D-Allulose 6-phosphate (R09030, EC 5.3.1.6). Catalysed by ribose 5-phosphate isomerase B: rpiB.
  O-Phospho-L-serine <=> 3-Phosphonooxypyruvate. O-Phospho-L-serine + 2-Oxoglutarate <=> 3-Phosphonooxypyruvate + L-Glutamate (R04173, EC 2.6.1.52). Catalysed by phosphoserine aminotransferase: serC (BGIGA_208).
  2,3,4,5-Tetrahydrodipicolinate <=> (2S,4S)-4-Hydroxy-2,3,4,5-tetrahydrodipicolinate. 2,3,4,5-Tetrahydrodipicolinate + NAD+ + H2O <=> (2S,4S)-4-Hydroxy-2,3,4,5-tetrahydrodipicolinate + NADH + H+ (R04198, EC 1.17.1.8). Catalysed by 4-hydroxy-tetrahydrodipicolinate reductase: dapB (BGIGA_088).
  2,3,4,5-Tetrahydrodipicolinate <=> (2S,4S)-4-Hydroxy-2,3,4,5-tetrahydrodipicolinate. 2,3,4,5-Tetrahydrodipicolinate + NADP+ + H2O <=> (2S,4S)-4-Hydroxy-2,3,4,5-tetrahydrodipicolinate + NADPH + H+ (R04199, EC 1.17.1.8). Catalysed by 4-hydroxy-tetrahydrodipicolinate reductase: dapB.
  2,3,4,5-Tetrahydrodipicolinate <=> N-Succinyl-2-L-amino-6-oxoheptanedioate. Succinyl-CoA + 2,3,4,5-Tetrahydrodipicolinate + H2O <=> CoA + N-Succinyl-2-L-amino-6-oxoheptanedioate (R04365, EC 2.3.1.117). Catalysed by 2,3,4,5-tetrahydropyridine-2,6-dicarboxylate N-succinyltransferase: dapD (BGIGA_169).
  N-Succinyl-LL-2,6-diaminoheptanedioate <=> N-Succinyl-2-L-amino-6-oxoheptanedioate. N-Succinyl-LL-2,6-diaminoheptanedioate + 2-Oxoglutarate <=> N-Succinyl-2-L-amino-6-oxoheptanedioate + L-Glutamate (R04475, EC 2.6.1.17). Catalysed by acetylornithine/N-succinyldiaminopimelate aminotransferase: argD (BGIGA_018), argD (BGIGA_318).

The pathway described above: Microbial metabolism in diverse environments - Blattabacterium sp. (Blaberus giganteus)
KEGG pathway bbg01120
Class: Pathway map

Modules complete in this genome
  Pentose phosphate pathway, non-oxidative phase, fructose-6P => ribose-5P (M00007)
